Terpenoid backbone biosynthesis in Leptospira interrogans serovar Linhai str. 56609
Subsystem of 1395589.3 (emmamglass/PATHGENN), a genome-scale metabolic model of Leptospira interrogans serovar Linhai str. 56609. It holds 11 reactions and 10 genes.
The model file names no subsystems; reactions are grouped by the subsystem or pathway that their identifiers have in BiGG, VMH, KEGG or MetaCyc, so a group may be only a fragment of its pathway.
Identifiers like lis:LIL_12679 are KEGG genes, often of other species, which seem to stand in for this genome's matching genes.

- 2-C-methyl-D-erythritol2-4-cyclodiphosphate + 2 H+ + 2 Reducedferredoxin <=> 1-Hydroxy-2-methyl-2-butenyl 4-diphosphate + H2O + 2 Oxidizedferredoxin in the cytosol. (E)-4-hydroxy-3-methylbut-2-en-1-yl-diphosphate:oxidized ferredoxin (EC 1.17.7.1), encoded by lis:LIL_12679 or azz:DEW08_08080.
- NADH + H+ + 1-Hydroxy-2-methyl-2-butenyl 4-diphosphate => DMAPP + H2O + NAD in the cytosol. (E)-4-hydroxy-3-methylbut-2-en-1-yl diphosphate reductase (EC 1.17.1.2), encoded by piv:NCTC13079_00754 or lil:LA_2420.
- Isopentenyldiphosphate + DMAPP => PPi + H+ + Geranyldiphosphate in the cytosol. (2E,6E)-farnesyl diphosphate synthetase (EC 2.5.1.1), encoded by lis:LIL_10282.
- Geranyldiphosphate + Isopentenyldiphosphate => PPi + H+ + Farnesyldiphosphate in the cytosol. (2E,6E)-farnesyl diphosphate synthase (EC 2.5.1.10), encoded by lis:LIL_10282.
- Isopentenyldiphosphate + Farnesyldiphosphate => Geranylgeranyl diphosphate + PPi + H+ in the cytosol. Trans,Trans-Farnesyl-Diphosphate:Isopentenyl-Diphosphate Farnesyltranstransferase (EC 2.5.1.29), encoded by lis:LIL_10282.
- 5 Isopentenyldiphosphate + Farnesyldiphosphate => 5 PPi + 5 H+ + Farnesylfarnesylgeraniol in the cytosol. (2E,6E)-Farnesyl-Diphosphate:Isopentenyl-Diphosphate Farnesyltranstransferase (Adding 5 Isopentenyl Units) (EC 2.5.1.90), encoded by lis:LIL_12717.
- NADPH + H+ + 1-Hydroxy-2-methyl-2-butenyl 4-diphosphate => Isopentenyldiphosphate + H2O + NADP in the cytosol. (E)-4-hydroxy-3-methylbut-2-en-1-yl diphosphate reductase (EC 1.17.1.2), encoded by piv:NCTC13079_00754 or lil:LA_2420.
- trans,trans,cis-Geranylgeranyl diphosphate + 7 Isopentenyldiphosphate => 7 PPi + 7 H+ + Bactoprenyl diphosphate in the cytosol. Di-Trans,Poly-Cis-Decaprenyl-Diphosphate:Isopentenyl-Diphosphate (EC 2.5.1.31), encoded by lis:LIL_10938.
- 4--cytidine5-diphospho-2-C-methyl-D-erythritol + ATP <=> 2-phospho-4--cytidine5-diphospho-2-C-methyl-D-erythritol + ADP + H+ in the cytosol. Cdp-Me Kinase (EC 2.7.1.148), encoded by lil:LA_3824.
- 2-C-methyl-D-erythritol4-phosphate + NADP <=> NADPH + H+ + 1-deoxy-D-xylulose5-phosphate in the cytosol. 1-Deoxy-D-xylulose-5-phosphate isomeroreductase (EC 1.1.1.267), encoded by lis:LIL_10940.
- CMP + 2-C-methyl-D-erythritol2-4-cyclodiphosphate => 2-phospho-4--cytidine5-diphospho-2-C-methyl-D-erythritol in the cytosol. 2-C-methyl-D-erythritol 2,4-cyclodiphosphate synthase (EC 4.6.1.12), encoded by lis:LIL_10621.

Genes: lis:LIL_12679, azz:DEW08_08080, lil:LA_3824, lis:LIL_10940, piv:NCTC13079_00754, lil:LA_2420, lis:LIL_10938, lis:LIL_10621, lis:LIL_10282, lis:LIL_12717